A KEGG organism pathway
Organism: Lactuca sativa (garden lettuce) (Eukaryotes > Plants > Eudicots > Daisy family) (part 12 of 15)
Derived from the reference map by orthology, which does not show that the pathway is active here.

[Further reactions]
(S)-4-Hydroxymandelonitrile <=> Dhurrin. Dhurrin + H2O <=> (S)-4-Hydroxymandelonitrile + beta-D-Glucose (R10035, EC 3.2.1.21). Catalysed by beta-glucosidase: BGLU42, LOC111890202, BGLU41, BGLU40, LOC111920522; beta-glucosidase: 111887319, 111887443, 111899784, 111899787, 111899789, 111899790, 111907753; beta-glucosidase: 111886152, 111904869, 111910046, 111915136, 111916906, 111916989, 111916994, 111920034.
Sphinganine <=> Sphinganine 1-phosphate. ATP + Sphinganine <=> ADP + Sphinganine 1-phosphate (R02976, EC 2.7.1.91). Catalysed by sphingosine kinase: LOC111879136, LOC111892409.
Sphinganine 1-phosphate <=> Ethanolamine phosphate. Sphinganine 1-phosphate <=> Ethanolamine phosphate + Hexadecanal (R02464, EC 4.1.2.27). Catalysed by sphinganine-1-phosphate aldolase: DPL1.
Sphinganine <=> Dihydroceramide. Dihydroceramide + H2O <=> Fatty acid + Sphinganine (R06518, EC 3.5.1.23). Catalysed by dihydroceramidase: LOC111883006 (111883006), LOC111884202 (111884202), LOC111915905 (111915905); neutral ceramidase: 111880323, 111905612, 111912079.
Dihydroceramide <=> Phytoceramide. Dihydroceramide + 2 Ferrocytochrome b5 + Oxygen + 2 H+ <=> Phytoceramide + 2 Ferricytochrome b5 + H2O (R06526, EC 1.14.18.5). Catalysed by sphinganine C4-monooxygenase: SBH2 (111896054), 111919543.
Sphinganine <=> Phytosphingosine. Sphinganine + 2 Ferrocytochrome b5 + Oxygen + 2 H+ <=> Phytosphingosine + 2 Ferricytochrome b5 + H2O (R06525, EC 1.14.18.5). Catalysed by sphinganine C4-monooxygenase: SBH2, 111919543.
Phytosphingosine <=> Phytoceramide. Phytoceramide + H2O <=> Fatty acid + Phytosphingosine (R06528, EC 3.5.1.23). Catalysed by neutral ceramidase: 111880323, 111905612, 111912079.
N-Acylsphingosine <=> Ceramide 1-phosphate. ATP + N-Acylsphingosine <=> ADP + Ceramide 1-phosphate (R01495, EC 2.7.1.138). Catalysed by ceramide kinase: ACD5 (111889935).
N-Acylsphingosine <=> Sphingosine. Acyl-CoA + Sphingosine <=> CoA + N-Acylsphingosine (R01496, EC 2.3.1.291). Catalysed by ceramide synthase: LOH2.
N-Acylsphingosine <=> Glucosylceramide. Glucosylceramide + H2O <=> D-Glucose + N-Acylsphingosine (R01498, EC 3.2.1.45). Catalysed by non-lysosomal glucosylceramidase: LOC111878398 (111878398), LOC111884573 (111884573), LOC111911189 (111911189), LOC111911215 (111911215), LOC111912056 (111912056).
S-(Hydroxymethyl)glutathione <=> S-Formylglutathione. S-(Hydroxymethyl)glutathione + NAD+ <=> S-Formylglutathione + NADH + H+ (R06983, EC 1.1.1.284). Catalysed by S-(hydroxymethyl)glutathione dehydrogenase / alcohol dehydrogenase: LOC111899405, LOC111905611, HOT5, LOC111914238, LOC111914322, LOC111914323.
(GlcNAc)2 (Man)5 (Asn)1 <=> (GlcNAc)3 (Man)5 (Asn)1. UDP-N-acetyl-D-glucosamine + G00012 <=> UDP + G00013 (R05983, EC 2.4.1.101). Catalysed by alpha-1,3-mannosyl-glycoprotein beta-1,2-N-acetylglucosaminyltransferase: CGL1 (111888342), LOC111899671 (111899671).
D-Galacturonate <=> 1-Phospho-alpha-D-galacturonate. ATP + D-Galacturonate <=> ADP + 1-Phospho-alpha-D-galacturonate (R01980, EC 2.7.1.44). Catalysed by galacturonokinase: GALAK (111888555).
Molybdoenzyme molybdenum cofactor <=> Thio-molybdenum cofactor. Molybdoenzyme molybdenum cofactor + L-Cysteine + Reduced acceptor + H+ <=> Thio-molybdenum cofactor + L-Alanine + H2O + Acceptor (R11583, EC 2.8.1.9). Catalysed by molybdenum cofactor sulfurtransferase: ABA3 (111904522).
Dopamine <=> 3,4-Dihydroxyphenylacetaldehyde. Dopamine + H2O + Oxygen <=> 3,4-Dihydroxyphenylacetaldehyde + Ammonia + Hydrogen peroxide (R04300, EC 1.4.3.21). Catalysed by primary-amine oxidase: LOC111887425, LOC111891566, LOC111903728, LOC111903738, LOC111907023, AO1.
gamma-L-Glutamyl-L-cysteine <=> 5-Oxoproline + L-Cysteine (R02743, EC 4.3.2.9). Catalysed by gamma-glutamylcyclotransferase, plant: 111904171, 111908087.
5-Oxoproline <=> L-Glutamate. ATP + 5-Oxoproline + 2 H2O <=> ADP + Orthophosphate + L-Glutamate (R00251, EC 3.5.2.9). Catalysed by 5-oxoprolinase (ATP-hydrolysing): OXP1 (111913051).
Propanoate <=> Propanoyl-CoA. ATP + Propanoate + CoA <=> AMP + Diphosphate + Propanoyl-CoA (R00925, EC 6.2.1.1). Catalysed by acetyl-CoA synthetase: LOC111888574, ACS.
D-Tagatose 6-phosphate <=> D-Tagatose 1,6-bisphosphate. D-Tagatose 6-phosphate + ATP <=> D-Tagatose 1,6-bisphosphate + ADP (R03236, EC 2.7.1.11). Catalysed by 6-phosphofructokinase 1: LOC111876612, LOC111886168, LOC111895239, PFK2, PFK4, LOC111906091, LOC111908950, LOC111915981, LOC111918376.
D-Tagatose 6-phosphate <=> D-Tagatose 1,6-bisphosphate. CTP + D-Tagatose 6-phosphate <=> CDP + D-Tagatose 1,6-bisphosphate (R03237, EC 2.7.1.11). Catalysed by 6-phosphofructokinase 1: LOC111876612, LOC111886168, LOC111895239, PFK2, PFK4, LOC111906091, LOC111908950, LOC111915981, LOC111918376.
D-Tagatose 6-phosphate <=> D-Tagatose 1,6-bisphosphate. UTP + D-Tagatose 6-phosphate <=> UDP + D-Tagatose 1,6-bisphosphate (R03238, EC 2.7.1.11). Catalysed by 6-phosphofructokinase 1: LOC111876612, LOC111886168, LOC111895239, PFK2, PFK4, LOC111906091, LOC111908950, LOC111915981, LOC111918376.
D-Tagatose 6-phosphate <=> D-Tagatose 1,6-bisphosphate. ITP + D-Tagatose 6-phosphate <=> IDP + D-Tagatose 1,6-bisphosphate (R03239, EC 2.7.1.11). Catalysed by 6-phosphofructokinase 1: LOC111876612, LOC111886168, LOC111895239, PFK2, PFK4, LOC111906091, LOC111908950, LOC111915981, LOC111918376.
D-myo-Inositol 1,4,5-trisphosphate <=> 1D-myo-Inositol 1,4-bisphosphate. D-myo-Inositol 1,4,5-trisphosphate + H2O <=> 1D-myo-Inositol 1,4-bisphosphate + Orthophosphate (R03394, EC 3.1.3.56). Catalysed by type I inositol polyphosphate 5-phosphatase IP5P1/2: IP5PII.
1D-myo-Inositol 1,4-bisphosphate <=> myo-Inositol 4-phosphate. 1D-myo-Inositol 1,4-bisphosphate + H2O <=> myo-Inositol 4-phosphate + Orthophosphate (R03393, EC 3.1.3.57). Catalysed by 3'(2'), 5'-bisphosphate nucleotidase / inositol polyphosphate 1-phosphatase: SAL1.
myo-Inositol 4-phosphate <=> myo-Inositol. myo-Inositol 4-phosphate + H2O <=> myo-Inositol + Orthophosphate (R01186, EC 3.1.3.25). Catalysed by myo-inositol-1(or 4)-monophosphatase: IMPL1; inositol-phosphate phosphatase / L-galactose 1-phosphate phosphatase: VTC4; inositol-phosphate phosphatase / L-galactose 1-phosphate phosphatase / histidinol-phosphatase: IMPL2.
D-myo-Inositol 1,4,5-trisphosphate <=> 1D-myo-Inositol 1,3,4,5-tetrakisphosphate. 1D-myo-Inositol 1,3,4,5-tetrakisphosphate + H2O <=> D-myo-Inositol 1,4,5-trisphosphate + Orthophosphate (R03434, EC 3.1.3.62). Catalysed by multiple inositol-polyphosphate phosphatase / 2,3-bisphosphoglycerate 3-phosphatase: LOC111878897, LOC111896846.
1D-myo-Inositol 1,3,4,5-tetrakisphosphate <=> 1D-myo-Inositol 1,3,4-trisphosphate. ATP + 1D-myo-Inositol 1,3,4-trisphosphate <=> ADP + 1D-myo-Inositol 1,3,4,5-tetrakisphosphate (R03428, EC 2.7.1.159). Catalysed by inositol-1,3,4-trisphosphate 5/6-kinase / inositol-tetrakisphosphate 1-kinase: LOC111884189, LOC111894708, LOC111898297, LOC111898382, LOC111918111; inositol-1,3,4-trisphosphate 5/6-kinase: ITPK4.
D-myo-Inositol 1,4,5-trisphosphate <=> 1D-myo-Inositol 1,4,5,6-tetrakisphosphate. ATP + D-myo-Inositol 1,4,5-trisphosphate <=> ADP + 1D-myo-Inositol 1,4,5,6-tetrakisphosphate (R05800, EC 2.7.1.151). Catalysed by inositol-polyphosphate multikinase: LOC111888349, LOC111892213.
1D-myo-Inositol 1,4,5,6-tetrakisphosphate <=> 1D-myo-Inositol 1,3,4,5,6-pentakisphosphate. ATP + 1D-myo-Inositol 1,4,5,6-tetrakisphosphate <=> ADP + 1D-myo-Inositol 1,3,4,5,6-pentakisphosphate (R05801, EC 2.7.1.151). Catalysed by inositol-polyphosphate multikinase: LOC111888349, LOC111892213.
1D-myo-Inositol 3-phosphate <=> myo-Inositol. ATP + myo-Inositol <=> ADP + 1D-myo-Inositol 3-phosphate (R07279, EC 2.7.1.64). Catalysed by 1D-myo-inositol 3-kinase: MIK (111917994).
Agmatine <=> N-Carbamoylputrescine. Agmatine + H2O <=> N-Carbamoylputrescine + Ammonia (R01416, EC 3.5.3.12). Catalysed by agmatine deiminase: EMB1873 (111896550).
N-Carbamoylputrescine <=> Putrescine. N-Carbamoylputrescine + H2O <=> Putrescine + CO2 + Ammonia (R01152, EC 3.5.1.53). Catalysed by N-carbamoylputrescine amidase: NLP1 (111918496).
4-Aminobutyraldehyde <=> 4-Aminobutanoate. 4-Aminobutyraldehyde + NADP+ + H2O <=> 4-Aminobutanoate + NADPH + H+ (R01986, EC 1.2.1.3). Catalysed by aldehyde dehydrogenase (NAD+): 111876444, 111877488, 111877489, 111891660, 111899175, 111899853, ALDH3H1; aldehyde dehydrogenase family 7 member A1: ALDH7B4.
4-Aminobutyraldehyde <=> 4-Aminobutanoate. 4-Aminobutyraldehyde + NAD+ + H2O <=> 4-Aminobutanoate + NADH + H+ (R02549, EC 1.2.1.3). Catalysed by aldehyde dehydrogenase (NAD+): 111876444, 111877488, 111877489, 111891660, 111899175, 111899853, ALDH3H1; aldehyde dehydrogenase family 7 member A1: ALDH7B4.
N-Methylputrescine <=> 1-Methylpyrrolinium. N-Methylputrescine + Oxygen + H+ <=> 1-Methylpyrrolinium + Hydrogen peroxide + Ammonia (R04027, EC 1.4.3.21). Catalysed by primary-amine oxidase: LOC111887425, LOC111891566, LOC111903728, LOC111903738, LOC111907023, AO1.
Spermidine <=> 1,3-Diaminopropane + 4-Aminobutyraldehyde. Spermidine + Oxygen + H2O <=> 1,3-Diaminopropane + 4-Aminobutyraldehyde + Hydrogen peroxide (R01914, EC 1.5.3.14). Catalysed by polyamine oxidase: PAO1.
Spermidine <=> Putrescine. Spermidine + Oxygen + H2O <=> Putrescine + 3-Aminopropanal + Hydrogen peroxide (R09077, EC 1.5.3.17). Catalysed by polyamine oxidase: 111884410, 111898938, 111914638.
3,4-Dihydroxymandelaldehyde <=> 3,4-Dihydroxyphenylethyleneglycol. 3,4-Dihydroxyphenylethyleneglycol + NAD+ <=> 3,4-Dihydroxymandelaldehyde + NADH + H+ (R04880, EC 1.1.1.1). Catalysed by alcohol dehydrogenase: LOC111877021, LOC111919085; S-(hydroxymethyl)glutathione dehydrogenase / alcohol dehydrogenase: LOC111899405, LOC111905611, HOT5, LOC111914238, LOC111914322, LOC111914323; alcohol dehydrogenase class-P: LOC111877021, LOC111919085, LOC111901944 (111901944), LOC111901945 (111901945), LOC111901947 (111901947), LOC111901948 (111901948), LOC111913069 (111913069), LOC111918965 (111918965), LOC128126733 (128126733), 128126735, LOC128126736 (128126736).
L-Glutamate 5-semialdehyde <=> L-Glutamate. L-Glutamate 5-semialdehyde + NAD+ + H2O <=> L-Glutamate + NADH + H+ (R00245, EC 1.2.1.88). Catalysed by 1-pyrroline-5-carboxylate dehydrogenase: 111887348, 111905828.
3'-Phosphoadenylyl sulfate <=> Adenylyl sulfate. 3'-Phosphoadenylyl sulfate + H2O <=> Adenylyl sulfate + Orthophosphate (R00508, EC 3.1.3.7). Catalysed by 3'(2'), 5'-bisphosphate nucleotidase: LOC111887366 (111887366), LOC111892396 (111892396), HL (111904864); 3'(2'), 5'-bisphosphate nucleotidase / inositol polyphosphate 1-phosphatase: SAL1.
alpha-D-Galactose 1-phosphate <=> UDP-alpha-D-galactose. UTP + alpha-D-Galactose 1-phosphate <=> Diphosphate + UDP-alpha-D-galactose (R00502, EC 2.7.7.64). Catalysed by UDP-sugar pyrophosphorylase: USP.
UDP-L-arabinose <=> UDP-L-arabinofuranose (R09009, EC 5.4.99.30). Catalysed by reversibly glycosylated polypeptide / UDP-arabinopyranose mutase: 111876649, 111880610, 111885873, 111886556, 111895340, 111902356, 111911004, 111920171.
Arabinan <=> L-Arabinose. Arabinan + H2O <=> Arabinan + L-Arabinose (R01762, EC 3.2.1.55). Catalysed by alpha-L-arabinofuranosidase: 111879379, 111881055, 111918723.
UDP-D-galacturonate <=> Pectin. n UDP-D-galacturonate <=> n UDP + Pectin (R05191, EC 2.4.1.43). Catalysed by alpha-1,4-galacturonosyltransferase: 111876039, GAUT7 (111876102), 111876658, 111878490, GAUT6 (111881205), 111885532, 111886165, 111886179, GAUT3 (111888394), QUA1 (111907643), 111911370, 111912791, GAUT10 (111914509), 111915699, 111921910.
Lactose <=> alpha-D-Glucose + D-Galactose. Lactose + H2O <=> alpha-D-Glucose + D-Galactose (R01678, EC 3.2.1.23). Catalysed by beta-galactosidase: LOC111909667 (111909667); beta-galactosidase: BGAL17.
UDP-alpha-D-galactose <=> alpha-D-Galactosyl-(1->3)-1D-myo-inositol. UDP-alpha-D-galactose + myo-Inositol <=> UDP + alpha-D-Galactosyl-(1->3)-1D-myo-inositol (R01192, EC 2.4.1.123). Catalysed by inositol 3-alpha-galactosyltransferase: 111911119, 111920377.
alpha-D-Galactosyl-(1->3)-1D-myo-inositol <=> Raffinose. alpha-D-Galactosyl-(1->3)-1D-myo-inositol + Sucrose <=> myo-Inositol + Raffinose (R02411, EC 2.4.1.82). Catalysed by raffinose synthase: DIN10 (111881860), SIP2 (111887576), 111888702, 111914360.
Raffinose <=> Sucrose. Raffinose + H2O <=> D-Galactose + Sucrose (R01103, EC 3.2.1.22). Catalysed by alpha-galactosidase: LOC111884413 (111884413), LOC111885362 (111885362), LOC111885384 (111885384), LOC111916325 (111916325).
Raffinose <=> Melibiose. Raffinose + H2O <=> Melibiose + D-Fructose (R02410, EC 3.2.1.26). Catalysed by beta-fructofuranosidase: LOC111877666, LOC111882574, LOC111882591, LOC111883991, LOC111884003, LOC111885365, LOC111902010, LOC111904562, LOC111910854, LOC111917231, LOC111917233, LOC111921013, LOC111921015, LOC111921064, LOC111921108; beta-fructofuranosidase: LOC111877101, LOC111879226, LOC111888755, LOC111890053, LOC111890436, LOC111896644, LOC111900749, LOC111916776.
Melibiose <=> D-Glucose. Melibiose + H2O <=> D-Galactose + D-Glucose (R01101, EC 3.2.1.22). Catalysed by alpha-galactosidase: LOC111884413, LOC111885362, LOC111885384, LOC111916325.
Stachyose <=> D-Gal alpha 1->6D-Gal alpha 1->6D-Glucose. Stachyose + H2O <=> D-Gal alpha 1->6D-Gal alpha 1->6D-Glucose + D-Fructose (R03635, EC 3.2.1.26). Catalysed by beta-fructofuranosidase: LOC111877666, LOC111882574, LOC111882591, LOC111883991, LOC111884003, LOC111885365, LOC111902010, LOC111904562, LOC111910854, LOC111917231, LOC111917233, LOC111921013, LOC111921015, LOC111921064, LOC111921108; beta-fructofuranosidase: LOC111877101, LOC111879226, LOC111888755, LOC111890053, LOC111890436, LOC111896644, LOC111900749, LOC111916776.
D-Gal alpha 1->6D-Gal alpha 1->6D-Glucose <=> D-Galactose. D-Gal alpha 1->6D-Gal alpha 1->6D-Glucose + H2O <=> D-Galactose + Melibiose (R05549, EC 3.2.1.22). Catalysed by alpha-galactosidase: LOC111884413, LOC111885362, LOC111885384, LOC111916325.
Raffinose <=> Stachyose. Stachyose + H2O <=> Raffinose + D-Galactose (R03634, EC 3.2.1.22). Catalysed by alpha-galactosidase: LOC111884413, LOC111885362, LOC111885384, LOC111916325.
1-Alkyl-2-acylglycerol <=> 1-Alkyl-2-acylglycerophosphoethanolamine. CDP-ethanolamine + 1-Alkyl-2-acylglycerol <=> CMP + 1-Alkyl-2-acylglycerophosphoethanolamine (R06364, EC 2.7.8.1). Catalysed by ethanolaminephosphotransferase: 111912459, 111916267.
sn-Glycerol 3-phosphate <=> Glycerol. sn-Glycerol 3-phosphate + H2O <=> Glycerol + Orthophosphate (R00841, EC 3.1.3.21). Catalysed by (DL)-glycerol-3-phosphatase: GS1 (111909604).
sn-Glycerol 3-phosphate <=> Glycerone phosphate. sn-Glycerol 3-phosphate + NAD+ <=> Glycerone phosphate + NADH + H+ (R00842, EC 1.1.1.8). Catalysed by glycerol-3-phosphate dehydrogenase (NAD+): LOC111879406 (111879406), GPDHP (111883083), GLY1 (111885355), LOC111910016 (111910016).
sn-Glycerol 3-phosphate <=> Glycerol. ATP + Glycerol <=> ADP + sn-Glycerol 3-phosphate (R00847, EC 2.7.1.30). Catalysed by glycerol kinase: 111910066, 111910523.
sn-Glycerol 3-phosphate <=> Glycerone phosphate. sn-Glycerol 3-phosphate + FAD <=> Glycerone phosphate + FADH2 (R00848, EC 1.1.5.3). Catalysed by glycerol-3-phosphate dehydrogenase: 111913209, 111920699.
2-Acetyl-1-alkyl-sn-glycero-3-phosphocholine <=> 1-Organyl-2-lyso-sn-glycero-3-phosphocholine. Acetyl-CoA + 1-Organyl-2-lyso-sn-glycero-3-phosphocholine <=> CoA + 2-Acetyl-1-alkyl-sn-glycero-3-phosphocholine (R03437, EC 2.3.1.67). Catalysed by lysophosphatidylcholine acyltransferase / lyso-PAF acetyltransferase: 111876253, 111878491, 111912848, 111913808; lysophospholipid acyltransferase: LOC111900416, LPLAT1, LOC111920889.
1-Organyl-2-lyso-sn-glycero-3-phosphocholine <=> 1-Radyl-2-acyl-sn-glycero-3-phosphocholine. Acyl-CoA + 1-Organyl-2-lyso-sn-glycero-3-phosphocholine <=> CoA + 1-Radyl-2-acyl-sn-glycero-3-phosphocholine (R03438, EC 2.3.1.23). Catalysed by lysophosphatidylcholine acyltransferase / lyso-PAF acetyltransferase: 111876253, 111878491, 111912848, 111913808.
1-Organyl-2-lyso-sn-glycero-3-phosphocholine <=> 1-Radyl-2-acyl-sn-glycero-3-phosphocholine. 1-Radyl-2-acyl-sn-glycero-3-phosphocholine + H2O <=> 1-Organyl-2-lyso-sn-glycero-3-phosphocholine + Carboxylate (R07387, EC 3.1.1.4). Catalysed by secretory phospholipase A2: PLA2-ALPHA; TAG lipase / steryl ester hydrolase / phospholipase A2 / LPA acyltransferase: SDP1-LIKE, 111889566.
1,2-Diacyl-sn-glycerol <=> Phosphatidate. ATP + 1,2-Diacyl-sn-glycerol <=> ADP + Phosphatidate (R02240, EC 2.7.1.107). Catalysed by diacylglycerol kinase (ATP): LOC111878102 (111878102), LOC111879505 (111879505), DGK1 (111883290), LOC111894800 (111894800), LOC111895019 (111895019), LOC111899689 (111899689), LOC111902260 (111902260).
1,2-Diacyl-3-beta-D-galactosyl-sn-glycerol <=> 1,2-Diacyl-sn-glycerol. UDP-alpha-D-galactose + 1,2-Diacyl-sn-glycerol <=> UDP + 1,2-Diacyl-3-beta-D-galactosyl-sn-glycerol (R02691, EC 2.4.1.46). Catalysed by 1,2-diacylglycerol 3-beta-galactosyltransferase: LOC111877804 (111877804), MGD1 (111908547).
1,2-Diacyl-sn-glycerol <=> Triacylglycerol. Phospholipid + 1,2-Diacyl-sn-glycerol <=> Lysophospholipid + Triacylglycerol (R05333, EC 2.3.1.158). Catalysed by phospholipid:diacylglycerol acyltransferase: LOC111892640 (111892640), LOC111899140 (111899140), LOC111901442 (111901442), LOC111905326 (111905326), LOC111910335 (111910335).
1,2-Diacyl-3-beta-D-galactosyl-sn-glycerol <=> Digalactosyl-diacylglycerol. 1,2-Diacyl-3-beta-D-galactosyl-sn-glycerol + UDP-alpha-D-galactose <=> Digalactosyl-diacylglycerol + UDP (R04469, EC 2.4.1.241). Catalysed by digalactosyldiacylglycerol synthase: DGD2 (111912882), DGD1 (111916639).
1,2-Diacyl-3-beta-D-galactosyl-sn-glycerol <=> 1,2-Diacyl-3-O-[beta-D-galactosyl-(1->6)-beta-D-galactosyl]-sn-glycerol. 2 1,2-Diacyl-3-beta-D-galactosyl-sn-glycerol <=> 1,2-Diacyl-3-O-[beta-D-galactosyl-(1->6)-beta-D-galactosyl]-sn-glycerol + 1,2-Diacyl-sn-glycerol (R04472, EC 2.4.1.184). Catalysed by galactolipid galactosyltransferase: SFR2 (111914184).
(6E)-8-Hydroxygeraniol <=> (6E)-8-Oxogeranial. (6E)-8-Hydroxygeraniol + 2 NADP+ <=> (6E)-8-Oxogeranial + 2 NADPH + 2 H+ (R08499, EC 1.1.1.324). Catalysed by 8-hydroxygeraniol dehydrogenase: 111883478.
delta-Carotene <=> epsilon-Carotene (R07840, EC 5.5.1.18). Catalysed by lycopene epsilon-cyclase: LUT2.
3-(Methylthio)propanoate <=> 1,2-Dihydroxy-5-(methylthio)pent-1-en-3-one. 1,2-Dihydroxy-5-(methylthio)pent-1-en-3-one + Oxygen <=> 3-(Methylthio)propanoate + Formate + CO (R07363, EC 1.13.11.53). Catalysed by 1,2-dihydroxy-3-keto-5-methylthiopentene dioxygenase: ARD4, LOC111909375.
Phytic acid <=> 1-Diphosinositol pentakisphosphate. ATP + Phytic acid <=> ADP + 1-Diphosinositol pentakisphosphate (R05799, EC 2.7.4.24). Catalysed by inositol-hexakisphosphate/diphosphoinositol-pentakisphosphate 1-kinase: LOC111901966 (111901966), LOC111921582 (111921582).
5-PP-InsP5 <=> 1D-myo-Inositol 1,5-bis(diphosphate) 2,3,4,6-tetrakisphosphate. ATP + 5-PP-InsP5 <=> ADP + 1D-myo-Inositol 1,5-bis(diphosphate) 2,3,4,6-tetrakisphosphate (R08964, EC 2.7.4.24). Catalysed by inositol-hexakisphosphate/diphosphoinositol-pentakisphosphate 1-kinase: LOC111901966, LOC111921582.
Pelargonidin <=> Pelargonidin 3-O-glucoside + UDP. Pelargonidin + UDP-glucose <=> Pelargonidin 3-O-glucoside + UDP (R06534, EC 2.4.1.115). Catalysed by anthocyanidin 3-O-glucosyltransferase: LOC111884088 (111884088), LOC111894781 (111894781).
Lactosylceramide <=> Globotriaosylceramide. H2O + Globotriaosylceramide <=> D-Galactose + Lactosylceramide (R05961, EC 3.2.1.22). Catalysed by alpha-galactosidase: LOC111884413, LOC111885362, LOC111885384, LOC111916325.
Globotriaosylceramide <=> Globoside. H2O + Globoside <=> N-Acetyl-D-galactosamine + Globotriaosylceramide (R05963, EC 3.2.1.52). Catalysed by hexosaminidase: 111883636, 111883637, HEXO1, HEXO3.
Globoside <=> IV4-alpha-Gal-Gb4Cer. UDP-D-galactose + Globoside <=> UDP + IV4-alpha-Gal-Gb4Cer (R11376, EC 2.4.1.228). Catalysed by lactosylceramide 4-alpha-galactosyltransferase: 111890673, 111891202, 111891640, 111903977.
NORint <=> NOR2 antigen. UDP-D-galactose + NORint <=> UDP + NOR2 antigen (R11377, EC 2.4.1.228). Catalysed by lactosylceramide 4-alpha-galactosyltransferase: 111890673, 111891202, 111891640, 111903977.
GM2 <=> GM1. GM1 + H2O <=> GM2 + D-Galactose (R06010, EC 3.2.1.23). Catalysed by beta-galactosidase: BGAL17.
GM3 <=> GM2. GM2 + H2O <=> GM3 + N-Acetyl-D-galactosamine (R06004, EC 3.2.1.52). Catalysed by hexosaminidase: 111883636, 111883637, HEXO1, HEXO3.
Pectate <=> D-Galacturonate. Pectate + H2O <=> D-Galacturonate + Pectate (R01982, EC 3.2.1.15, 3.2.1.67). Catalysed by polygalacturonase: LOC111877799, LOC111883084, LOC111883176, LOC111883177, LOC111883178, LOC111883179, LOC111883181, LOC111883183, LOC111885622, LOC111887389, LOC111890231, QRT2, LOC111899469, LOC111899470, LOC111899471, LOC111899473, LOC111905458, LOC111905459, LOC111905461, LOC111905462, LOC111905464, LOC111910209, LOC111911939, LOC128126603, LOC128126604, LOC128126605, LOC128126606; galacturan 1,4-alpha-galacturonidase: LOC111902286, LOC111902293, LOC111902841, LOC111902842, LOC111902859, LOC111902861, LOC111902863, LOC111902880, LOC111910631, LOC111918705.
Pectate <=> 4-(4-Deoxy-alpha-D-gluc-4-enuronosyl)-D-galacturonate. Pectate <=> 4-(4-Deoxy-alpha-D-gluc-4-enuronosyl)-D-galacturonate + Pectate (R02361, EC 4.2.2.2). Catalysed by pectate lyase: LOC111879584 (111879584), LOC111880239 (111880239), LOC111882518 (111882518), LOC111887437 (111887437), LOC111887452 (111887452), LOC111887544 (111887544), LOC111889416 (111889416), LOC111889964 (111889964), LOC111891352 (111891352), LOC111891358 (111891358), LOC111891359 (111891359), LOC111891989 (111891989), LOC111893813 (111893813), LOC111894160 (111894160), LOC111896046 (111896046), LOC111898613 (111898613), LOC111899285 (111899285), LOC111899294 (111899294), LOC111905586 (111905586), LOC111907681 (111907681), LOC111909907 (111909907), LOC111912236 (111912236), PMR6 (111913198), LOC111915917 (111915917), LOC111921586 (111921586).
Phosphatidylethanolamine <=> Phosphatidate. Phosphatidylethanolamine + H2O <=> Ethanolamine + Phosphatidate (R02051, EC 3.1.4.4). Catalysed by phospholipase D1/2: LOC111878463, LOC111880789, LOC111880903, LOC111881927, LOC111887184, LOC111887190, LOC111891382, PLDDELTA, LOC111908725, LOC111909623, LOC111910206, PLDEPSILON, LOC111911901, LOC111912849, LOC111914304, LOC111917267, LOC111920777, LOC111920779, LOC122194422; phospholipase D3/4: LOC111920115.
Phosphatidylethanolamine <=> Phosphatidylserine. Phosphatidylethanolamine + L-Serine <=> Phosphatidylserine + Ethanolamine (R07376, EC 2.7.8.29). Catalysed by phosphatidylserine synthase 2: 111911270, 111912596.
CDP-diacylglycerol <=> Phosphatidylglycerophosphate. CDP-diacylglycerol + sn-Glycerol 3-phosphate <=> CMP + Phosphatidylglycerophosphate (R01801, EC 2.7.8.5). Catalysed by CDP-diacylglycerol---glycerol-3-phosphate 3-phosphatidyltransferase: 111877249, 111888285.
Phosphatidylglycerophosphate <=> Phosphatidylglycerol. Phosphatidylglycerophosphate + H2O <=> Phosphatidylglycerol + Orthophosphate (R02029, EC 3.1.3.27). Catalysed by phosphatidylglycerophosphatase: LOC111902465 (111902465).
CDP-diacylglycerol + Phosphatidylglycerol <=> Cardiolipin. Phosphatidylglycerol + CDP-diacylglycerol <=> Cardiolipin + CMP (R02030, EC 2.7.8.41). Catalysed by cardiolipin synthase (CMP-forming): CLS (111899596).
D-Glucose 6-phosphate <=> D-Glucose. ATP + D-Glucose <=> ADP + D-Glucose 6-phosphate (R00299, EC 2.7.1.1). Catalysed by hexokinase: LOC111888031, HXK3, HKL3, LOC111900080, LOC111903825, LOC111910298.
D-Glucose 6-phosphate <=> D-Fructose 6-phosphate (R00771, EC 5.3.1.9). Catalysed by glucose-6-phosphate isomerase: 111890295, PGI1.
D-Glucose 6-phosphate <=> 1D-myo-Inositol 3-phosphate (R07324, EC 5.5.1.4). Catalysed by myo-inositol-1-phosphate synthase: LOC111915538 (111915538).
Lactosylceramide <=> Glucosylceramide. Lactosylceramide + H2O <=> Glucosylceramide + D-Galactose (R03355, EC 3.2.1.23). Catalysed by beta-galactosidase: LOC111909667; beta-galactosidase: BGAL17.
Lactosylceramide sulfate <=> Gangliotriaosylceramide-II3 sulfate. Gangliotriaosylceramide-II3 sulfate + H2O <=> Lactosylceramide sulfate + N-Acetyl-D-galactosamine (R12963, EC 3.2.1.52). Catalysed by hexosaminidase: 111883636, 111883637, HEXO1, HEXO3.
Glutathione <=> Cys-Gly. Glutathione + H2O <=> Cys-Gly + L-Glutamate (R00494, EC 3.4.19.13). Catalysed by gamma-glutamyltranspeptidase / glutathione hydrolase / leukotriene-C4 hydrolase: LOC111883841 (111883841), LOC111892592 (111892592).
Cys-Gly <=> Glycine + L-Cysteine. Cys-Gly + H2O <=> L-Cysteine + Glycine (R00899, EC 3.4.11.1, 3.4.11.2). Catalysed by leucyl aminopeptidase: LOC111881627 (111881627), LOC111909254 (111909254); aminopeptidase N: LOC111901119 (111901119), LOC111901120 (111901120).
Glutathione <=> (5-L-Glutamyl)-L-amino acid. Glutathione + L-Amino acid <=> Cys-Gly + (5-L-Glutamyl)-L-amino acid (R01262, EC 2.3.2.2). Catalysed by gamma-glutamyltranspeptidase / glutathione hydrolase / leukotriene-C4 hydrolase: LOC111883841, LOC111892592.
(5-L-Glutamyl)-L-amino acid <=> 5-Oxoproline. (5-L-Glutamyl)-L-amino acid <=> 5-Oxoproline + L-Amino acid (R03749, EC 4.3.2.9). Catalysed by gamma-glutamylcyclotransferase, plant: 111904171, 111908087.
Glutathione <=> R-S-Glutathione. RX + Glutathione <=> Halide + R-S-Glutathione (R03522, EC 2.5.1.18). Catalysed by glutathione S-transferase: 111880263, 111887004, 111888287, 111888317, 111888385, 111888389, 111888402, 111889760, 111890335, 111890337, 111890928, 111890938, 111892080, 111892846, 111893115, 111896148, 111898452, 111900386, 111900387, 111900388, 111900395, 111900396, 111900398, 111900400, 111900404, 111900433, 111904252, 111906534, 111911156, 111912436, 111912446, 111912447, 111912448, 111912450, 111912466, 111912467, 111912475, 111913416, 111915975, 111915976, 111916028, 111917048, 111917049, 111917052, 111920111, 111920124, 111920125, 111920126, 111920134, 111920135, 111921220, 111921849; glutathione dehydrogenase/transferase: DHAR3, LOC111888975, LOC111888985.
R-S-Glutathione <=> R-S-Cysteinylglycine. R-S-Glutathione + H2O <=> R-S-Cysteinylglycine + L-Glutamate (R03916, EC 2.3.2.2). Catalysed by gamma-glutamyltranspeptidase / glutathione hydrolase / leukotriene-C4 hydrolase: LOC111883841, LOC111892592.
R-S-Cysteinylglycine <=> S-Substituted L-cysteine. R-S-Cysteinylglycine + H2O <=> S-Substituted L-cysteine + Glycine (R04951, EC 3.4.11.1, 3.4.11.2). Catalysed by leucyl aminopeptidase: LOC111881627, LOC111909254; aminopeptidase N: LOC111901119, LOC111901120.
Glutathione disulfide <=> Glutathione. 2 Glutathione + NADP+ <=> Glutathione disulfide + NADPH + H+ (R00115, EC 1.8.1.7). Catalysed by glutathione reductase (NADPH): GR (111881189), LOC111915884 (111915884).
Glutathione disulfide <=> Glutathione. Hydrogen peroxide + 2 Glutathione <=> Glutathione disulfide + 2 H2O (R00274, EC 1.11.1.9). Catalysed by glutathione peroxidase: LOC111886371 (111886371), LOC111891248 (111891248), LOC111900383 (111900383), LOC111901139 (111901139), LOC111901140 (111901140), LOC111908098 (111908098), LOC111920824 (111920824).
Glutathione disulfide <=> Glutathione. 2 Glutathione + ROOH <=> Glutathione disulfide + H2O + ROH (R12578, EC 1.11.1.27). Catalysed by peroxiredoxin 6: PER1.
Paragloboside <=> IV4Gala-nLc4-Cer. UDP-D-galactose + Paragloboside <=> UDP + IV4Gala-nLc4-Cer (R11375, EC 2.4.1.228). Catalysed by lactosylceramide 4-alpha-galactosyltransferase: 111890673, 111891202, 111891640, 111903977.
Dolichyl diphosphate <=> Dolichyl phosphate. Dolichyl diphosphate + H2O <=> Dolichyl phosphate + Orthophosphate (R01004, EC 3.6.1.43). Catalysed by dolichyldiphosphatase: LPPGAMMA (111893072), LOC111915203 (111915203).
Peptide <=> L-Proline. Peptide + H2O <=> L-Proline + Peptide (R00135, EC 3.4.11.5). Catalysed by proline iminopeptidase: PIP (111913282).
Pyridoxal <=> Pyridoxal phosphate. Pyridoxal phosphate + H2O <=> Pyridoxal + Orthophosphate (R00173, EC 3.1.3.74). Catalysed by pyridoxal phosphate phosphatase PHOSPHO2: LOC111905770, LOC111906856, LOC111906857, LOC111906858.
P1,P3-Bis(5'-adenosyl) triphosphate <=> ADP. P1,P3-Bis(5'-adenosyl) triphosphate + H2O <=> ADP + AMP (R00187, EC 3.6.1.29). Catalysed by bis(5'-adenosyl)-triphosphatase: FHIT (111886654), LOC111908447 (111908447).
L-Asparagine <=> L-Aspartate. L-Asparagine + H2O <=> L-Aspartate + Ammonia (R00485, EC 3.5.1.1). Catalysed by L-asparaginase / beta-aspartyl-peptidase: LOC111876153 (111876153), LOC111884846 (111884846), ASPGA1 (111902363).
Formamide <=> Ammonia. Formamide + H2O <=> Formate + Ammonia (R00524, EC 3.5.1.49). Catalysed by formamidase: LOC111902776 (111902776).
L-Asparagine <=> L-Aspartate. ATP + L-Aspartate + L-Glutamine + H2O <=> AMP + Diphosphate + L-Asparagine + L-Glutamate (R00578, EC 6.3.5.4). Catalysed by asparagine synthase (glutamine-hydrolysing): LOC111911757 (111911757), LOC111917987 (111917987).
ITP <=> IDP. ITP + H2O <=> IDP + Orthophosphate (R00719, EC 3.6.1.5). Catalysed by apyrase: LOC111879065, LOC111880034; apyrase: 111905368.
IDP <=> IMP. IDP + H2O <=> IMP + Orthophosphate (R00961, EC 3.6.1.5). Catalysed by apyrase: LOC111879065, LOC111880034; apyrase: 111905368.

The pathway described above: Metabolic pathways - Lactuca sativa (garden lettuce)
KEGG pathway lsv01100
